halo_metacycmodel_60 (Halo-GEM): glyoxylate cycle
Organism: an organism that the file does not name
5 reactions and 8 genes.

1. malate synthase;malate synthase G;Malate synthase G GlcB;malate synthase A (MALSYN-RXN), EC 2.3.3.9
   acetyl-CoA + glyoxylate + H2O => CoA + (S)-malate + H+  (system)
   Genes: g1771

2. malate dehydrogenase;malate dehydrogenase (NAD-linked);malate dehydrogenase (NAD) (MALATE-DEH-RXN), EC 1.1.1.37
   (S)-malate + NAD+ <=> NADH + oxaloacetate + H+  (system)
   Genes: g0610

3. citrate synthase (CITSYN-RXN), EC 2.3.3.16, 2.3.3.1
   acetyl-CoA + oxaloacetate + H2O => citrate + CoA + H+  (system)
   Genes: g3026

4. citrate hydro-lyase;citrate dehydratase;citrate hydro-lyase (cis-aconitate-forming);aconitase;aconitate hydratase;Cytoplasmic aconitate hydratase (ACONITATEDEHYDR-RXN)
   citrate <=> cis-aconitate + H2O  (system)
   Genes: g1296 or g1297 or g3230 or g3688 or g3689

5. D-threo-isocitrate hydro-lyase (cis-aconitate-forming);aconitate hydratase;aconitase (ACONITATEHYDR-RXN)
   cis-aconitate + H2O <=> D-threo-isocitrate  (system)
   Genes: g1297 or g3689